One subsystem of 1965612.0 (lanl/friendlyNets), a genome-scale metabolic model of Collinsella sp. An268: 5 reactions and 4 genes.
The model file names no subsystems; reactions are grouped by the subsystem or pathway that their identifiers have in BiGG, VMH, KEGG or MetaCyc, so a group may be only a fragment of its pathway.

1. dTTP:alpha-D-glucose-1-phosphate thymidylyltransferase, EC 2.7.7.24
   Glucose-1-phosphate + TTP -> PPi + dTDPglucose  (cytosol)
   Genes: WP_087205345.1

2. dTDPglucose 4,6-hydro-lyase, EC 4.2.1.46
   dTDPglucose -> H2O + dTDP-4-oxo-6-deoxy-D-glucose  (cytosol)
   Genes: WP_087205346.1

3. dTDP-4-dehydro-6-deoxy-D-glucose 3,5-epimerase, EC 5.1.3.13
   dTDP-4-oxo-6-deoxy-D-glucose <-> dTDP-4-oxo-L-rhamnose  (cytosol)
   Genes: WP_087205347.1

4. dTDP-6-deoxy-L-mannose:NADP+ 4-oxidoreductase, EC 1.1.1.133
   dTDP-rhamnose + NADP <-> NADPH + H+ + dTDP-4-oxo-L-rhamnose  (cytosol)
   Genes: WP_087205347.1

5. ATP:D-glucose 6-phosphotransferase, EC 2.7.1.1, 2.7.1.2
   ATP + D-Glucose -> ADP + H+ + D-glucose-6-phosphate  (cytosol)
   Genes: WP_087204160.1

Subsystem: Streptomycin biosynthesis